Pathway: Mycolic acid biosynthesis - Brucella canis RM6/66
KEGG pathway bcar00074
Organism: Brucella canis RM6/66 (Prokaryotes > Bacteria > Alphaproteobacteria > Brucella)
Genes are placed on KEGG's reference pathway by orthology. The organism may not use every step.
Class: Metabolism > Lipid metabolism

## Reactions
Malonyl-CoA + Acyl-carrier protein => Malonyl-[acyl-carrier protein]. Malonyl-CoA + Acyl-carrier protein <=> CoA + Malonyl-[acyl-carrier protein] (R01626, EC 2.3.1.39). Catalysed by [acyl-carrier-protein] S-malonyltransferase: fabD (DK60_541).
Apo-[acyl-carrier protein] => Acyl-carrier protein. CoA + Apo-[acyl-carrier protein] <=> Adenosine 3',5'-bisphosphate + Acyl-carrier protein (R01625, EC 2.7.8.7). Catalysed by holo-[acyl-carrier protein] synthase: acpS (DK60_731); enterobactin synthetase component D / holo-[acyl-carrier protein] synthase: DK60_2900.

## Other genes on the map
acpP (DK60_543): acyl carrier protein [K02078]
